Amino sugar and nucleotide sugar metabolism in Marinomonas mediterranea MMB-1
Subsystem of KBase model GCF_000192865.1, a genome-scale metabolic model of Marinomonas mediterranea MMB-1. It holds 10 reactions and 13 genes.
The model file names no subsystems; reactions are grouped by the subsystem or pathway that their identifiers have in BiGG, VMH, KEGG or MetaCyc, so a group may be only a fragment of its pathway.

- NADP + UDP-MurNAc ⇌ NADPH + H+ + UDP-N-acetylglucosamine enolpyruvate in the cytosol. UDP-N-acetylmuramate:NADP+ oxidoreductase (EC 1.1.1.158, 1.3.1.98), encoded by MARME_RS10035. KEGG R03192.
- UDP-N-acetylglucosamine + Phosphoenolpyruvate ⇌ Phosphate + UDP-N-acetylglucosamine enolpyruvate in the cytosol. Phosphoenolpyruvate:UDP-N-acetyl-D-glucosamine 1-carboxyvinyl-transferase (EC 2.5.1.7), encoded by MARME_RS09010. KEGG R00660.
- Acetyl-CoA + D-Glucosamine1-phosphate → CoA + H+ + N-Acetyl-D-glucosamine1-phosphate in the cytosol. Acetyl-CoA:D-glucosamine-1-phosphate N-acetyltransferase (EC 2.3.1.157), encoded by MARME_RS03080. KEGG R05332.
- UTP + N-Acetyl-D-glucosamine1-phosphate ⇌ PPi + UDP-N-acetylglucosamine in the cytosol. UTP:N-acetyl-alpha-D-glucosamine-1-phosphate uridylyltransferase (EC 2.7.7.23), encoded by MARME_RS03080. KEGG R00416.
- H2O + UDP-N-acetylglucosamine → UDP + N-Acetyl-D-mannosamine in the cytosol. UDP-N-acetyl-D-glucosamine 2-epimerase (EC 3.2.1.183, 5.1.3.14), encoded by MARME_RS16835. KEGG R00414.
- H2O + Phosphoenolpyruvate + N-Acetyl-D-mannosamine → Phosphate + Neu5Ac in the cytosol. phosphoenolpyruvate:N-acetyl-D-mannosamine C-(1-carboxyvinyl)transferase (phosphate-hydrolysing, 2-carboxy-2-oxoethyl-forming) (EC 2.5.1.56, 4.1.3.19), encoded by MARME_RS16830 and MARME_RS03095 and MARME_RS03125. KEGG R01804.
- CTP + Neu5Ac → PPi + H+ + CMP-N-acetylneuraminate in the cytosol. CTP:N-acetylneuraminate cytidylyltransferase (EC 2.7.7.43), encoded by MARME_RS03090 and MARME_RS03110. KEGG R01117.
- UDP-N-acetylglucosamine ⇌ UDP-N-acetyl-D-galactosamine in the cytosol. UDP-N-acetyl-D-glucosamine 4-epimerase (EC 5.1.3.2, 5.1.3.7), encoded by MARME_RS03245 and MARME_RS03740 and MARME_RS00305. KEGG R00418.
- UDP-N-acetylglucosamine ⇌ UDP-N-acetyl-D-mannosamine in the cytosol. UDP-N-acetyl-D-glucosamine 2-epimerase (EC 5.1.3.14), encoded by MARME_RS16835. KEGG R00420.
- D-Glucosamine1-phosphate ⇌ D-Glucosamine phosphate in the cytosol. D-Glucosamine 1-phosphate 1,6-phosphomutase (EC 5.4.2.10), encoded by MARME_RS04930. KEGG R02060.